4-aminobutanoate degradation V in an organism or community that the file does not name
Subsystem of SRR22360818_bin.14 (ParkinsonLab/Chicken_microbiome), a genome-scale metabolic model of an organism or community that the file does not name. It holds 4 reactions and 3 genes.
The model file names no subsystems; reactions are grouped by the subsystem or pathway that their identifiers have in BiGG, VMH, KEGG or MetaCyc, so a group may be only a fragment of its pathway.

- Acetate + Butyryl-CoA <=> Acetyl-CoA + Butyrate in the cytosol. Butanoyl-CoA:acetate CoA-transferase (EC 2.8.3.8), encoded by k141_396_1_1266.
- NAD + 4-Hydroxybutanoate <=> H+ + NADH + 4-Oxobutanoate in the cytosol. 4-Hydroxybutanoate:NAD+ oxidoreductase (EC 1.1.1.61), encoded by k141_71068_1_1017.
- 4-Hydroxybutyryl-CoA => H2O + 3-Butenoyl-CoA in the cytosol. 4-hydroxybutanoyl-CoA hydro-lyase (EC 4.2.1.120), encoded by k141_71068_1132_2433.
- 4-Hydroxybutyryl-CoA => H2O + Crotonyl-CoA in the cytosol. 4-hydroxybutanoyl-CoA dehydratase (EC 4.2.1.120), encoded by k141_71068_1132_2433.